Pathway: Porphyrin metabolism - Lactiplantibacillus plantarum WCFS1
KEGG pathway lpl00860
Organism: Lactiplantibacillus plantarum WCFS1 (Prokaryotes > Bacteria > Bacilli > Lactiplantibacillus)
Derived from the reference map by orthology, which does not show that the pathway is active here.
Class: Metabolism > Metabolism of cofactors and vitamins

Reactions
  Protoporphyrin => Heme. Protoporphyrin + Fe2+ <=> Heme + 2 H+ (R00310, EC 4.98.1.1). Catalysed by protoporphyrin/coproporphyrin ferrochelatase: hemH (lp_1296).
  Coproporphyrin III => Fe-coproporphyrin III. Fe-coproporphyrin III + 2 H+ <=> Coproporphyrin III + Fe2+ (R11329, EC 4.99.1.9). Catalysed by protoporphyrin/coproporphyrin ferrochelatase: hemH.
